Cardiolipin Biosynthesis CL(13:0/i-14:0/16:0/i-16:0) (SMP0624717)

Organism: Rattus norvegicus
Category: Metabolite Pathway / Metabolic
Propagated by homology from SMP0197425

Description
Cardiolipin (CL) is an important component of the inner mitochondrial membrane where it constitutes about 20% of the total lipid composition. It is essential for the optimal function of numerous enzymes that are involved in mitochondrial energy metabolism (Wikipedia). Cardiolipin biosynthesis occurs mainly in the mitochondria, but there also exists an alternative synthesis route for CDP-diacylglycerol that takes place in the endoplasmic reticulum. This second route may supplement this pathway. All membrane-localized enzymes are coloured dark green in the image. First, dihydroxyacetone phosphate (or glycerone phosphate) from glycolysis is used by the cytosolic enzyme glycerol-3-phosphate dehydrogenase [NAD(+)] to synthesize sn-glycerol 3-phosphate. Second, the mitochondrial outer membrane enzyme glycerol-3-phosphate acyltransferase esterifies an acyl-group to the sn-1 position of sn-glycerol 3-phosphate to form 1-acyl-sn-glycerol 3-phosphate (lysophosphatidic acid or LPA). Third, the enzyme 1-acyl-sn-glycerol-3-phosphate acyltransferase converts LPA into phosphatidic acid (PA or 1,2-diacyl-sn-glycerol 3-phosphate) by esterifying an acyl-group to the sn-2 position of the glycerol backbone. PA is then transferred to the inner mitochondrial membrane to continue cardiolipin synthesis. Fourth, magnesium-dependent phosphatidate cytidylyltransferase catalyzes the conversion of PA into CDP-diacylglycerol. Fifth, CDP-diacylglycerol--glycerol-3-phosphate 3-phosphatidyltransferase synthesizes phosphatidylglycerophosphate (PGP). Sixth, phosphatidylglycerophosphatase and protein-tyrosine phosphatase dephosphorylates PGP to form phosphatidylglycerol (PG). Last, cardiolipin synthase catalyzes the synthesis of cardiolipin by transferring a phosphatidyl group from a second CDP-diacylglycerol to PG. It requires a divalent metal cation cofactor.

References
PMID 15057822, PMID 22673903, PMID 15489334, PMID 15632090